Valine, leucine and isoleucine biosynthesis in Bartonella henselae (strain ATCC 49882 / Houston 1)
Subsystem of Path2Models BMID000000140845, a genome-scale metabolic model of Bartonella henselae (strain ATCC 49882 / Houston 1). It holds 16 reactions and 5 genes.
The model assigns no subsystems; reactions are grouped by the KEGG pathway of their KEGG reaction, so a group may be only a fragment of its pathway. Arrows are two-way because the pipeline did not curate directions.

reaction | equation | compartment | EC | gene rule | PMID
2-Acetolactate methylmutase | 3-hydroxy-3-methyl-2-oxobutanoate <-> 2-acetyllactate | intracellular | 1.1.1.86, 5.4.99.3 | BH10890 | -
pyruvate:pyruvate acetaldehydetransferase (decarboxylating) | H(+) + 2 pyruvate <-> CO(2) + 2-acetyllactate | intracellular | 2.2.1.6, 4.1.3.18 | BH10920 | -
pyruvate:2-oxobutanoate acetaldehydetransferase (decarboxylating) | H(+) + 2-oxobutanoate + pyruvate <-> (S)-2-hydroxy-2-ethyl-3-oxobutanoate + CO(2) | intracellular | 2.2.1.6, 4.1.3.18 | BH10920 | -
(S)-2-Aceto-2-hydroxybutanoate:NADP+ oxidoreductase (isomerizing) | (S)-2-hydroxy-2-ethyl-3-oxobutanoate <-> (R)-3-hydroxy-3-methyl-2-oxopentanoate | intracellular | 1.1.1.86, 5.4.99.3 | BH10890 | -
(R)-2,3-Dihydroxy-3-methylpentanoate:NADP+ oxidoreductase (isomerizing) | H(+) + (R)-3-hydroxy-3-methyl-2-oxopentanoate + NADPH <-> (2R,3R)-2,3-dihydroxy-3-methylpentanoate + NADP(+) | intracellular | 1.1.1.86 | BH10890 | -
(R)-2,3-Dihydroxy-3-methylpentanoate hydro-lyase | H2O + (S)-3-methyl-2-oxovalerate <-> (2R,3R)-2,3-dihydroxy-3-methylpentanoate | intracellular | 4.2.1.9 | BH00980 | -
(R)-2,3-Dihydroxy-3-methylbutanoate:NADP+ oxidoreductase (isomerizing) | H(+) + 3-hydroxy-3-methyl-2-oxobutanoate + NADPH <-> NADP(+) + 2,3-dihydroxy-3-methylbutanoate | intracellular | 1.1.1.86 | BH10890 | -
2,3-Dihydroxy-3-methylbutanoate hydro-lyase | 2,3-dihydroxy-3-methylbutanoate <-> H2O + 3-methyl-2-oxobutanoate | intracellular | 4.2.1.9 | BH00980 | -
L-Valine:2-oxoglutarate aminotransferase | 3-methyl-2-oxobutanoate + L-glutamate <-> L-valine zwitterion + 2-oxoglutarate | intracellular | 2.6.1.42, 2.6.1.6 | BH10010 | -
L-Isoleucine:2-oxoglutarate aminotransferase | 2-oxoglutarate + L-isoleucine zwitterion <-> (S)-3-methyl-2-oxovalerate + L-glutamate | intracellular | 2.6.1.42, 2.6.1.67 | BH10010 | -
L-Isoleucine:NAD+ oxidoreductase(deaminating) | H2O + L-isoleucine zwitterion + NAD(+) <-> H(+) + NADH(2-) + NH4(+) + (S)-3-methyl-2-oxovalerate | intracellular | 1.4.1.9 | BH10010 | -
L-leucine:NAD+ oxidoreductase (deaminating) | H(+) + NADH(2-) + NH4(+) + 4-methyl-2-oxopentanoate <-> L-leucine zwitterion + H2O + NAD(+) | intracellular | 1.4.1.9 | BH10010 | -
L-Leucine:2-oxoglutarate aminotransferase | 4-methyl-2-oxopentanoate + L-glutamate <-> L-leucine zwitterion + 2-oxoglutarate | intracellular | 2.6.1.42, 2.6.1.6, 2.6.1.67 | BH10010 | -
L-Valine:NAD+ oxidoreductase(deaminating) | H(+) + NADH(2-) + NH4(+) + 3-methyl-2-oxobutanoate <-> L-valine zwitterion + H2O + NAD(+) | intracellular | 1.4.1.23, 1.4.1.9 | BH10010 | -
L-Valine:pyruvate aminotransferase | 3-methyl-2-oxobutanoate + L-alanine zwitterion <-> L-valine zwitterion + pyruvate | intracellular | 2.6.1.66 | BH10010 | -
L-threonine ammonia-lyase (2-oxobutanoate-forming) | NH4(+) + 2-oxobutanoate <-> L-threonine zwitterion | intracellular | 4.3.1.19 | BH10760 | -

Genes: BH10760, BH10010, BH10890, BH00980, BH10920